A KEGG organism pathway
Organism: Buchnera aphidicola W106 (Myzus persicae) (Prokaryotes > Bacteria > Enterobacteria > Buchnera)
Derived from the reference map by orthology, which does not show that the pathway is active here.

Reactions:
- Sedoheptulose 7-phosphate <=> D-glycero-beta-D-manno-Heptose 7-phosphate (R05645, EC 5.3.1.28). Catalysed by D-sedoheptulose 7-phosphate isomerase: gmha (BUMPW106_CDS00346).
- Sedoheptulose 7-phosphate <=> D-glycero-alpha-D-manno-Heptose 7-phosphate (R09769, EC 5.3.1.28). Catalysed by D-sedoheptulose 7-phosphate isomerase: gmha.
- N-Acetyl-alpha-D-glucosamine 1-phosphate => UDP-N-acetyl-alpha-D-glucosamine. UTP + N-Acetyl-alpha-D-glucosamine 1-phosphate <=> Diphosphate + UDP-N-acetyl-alpha-D-glucosamine (R00416, EC 2.7.7.23). Catalysed by bifunctional UDP-N-acetylglucosamine pyrophosphorylase / glucosamine-1-phosphate N-acetyltransferase: glmu (BUMPW106_CDS00559).

The pathway described above: O-Antigen nucleotide sugar biosynthesis - Buchnera aphidicola W106 (Myzus persicae)
KEGG pathway bapw00541
Class: Metabolism > Glycan biosynthesis and metabolism
